One subsystem of Model Exported from COBRA Toolbox (hongzhonglu/yeast_GEM_multi_omics_analysis), a genome-scale metabolic model of Saccharomyces cerevisiae S288C: 12 reactions and 11 genes.

- hydrogen cyanide + thiosulfate <=> 2 H+ + sulphite + thiocyanate in the cytoplasm. thiosulfate:cyanide sulfurtranserase, encoded by TUM1 [YOR251C] or RDL1 [YOR285W] or RDL2 [YOR286W]. added after new annotation (PR #142) | MetaNetX ID curated (PR #220) | model.S(606,3687) curated (PR #222)
- H2O + NAD + hypotaurine => H+ + NADH + taurine in the cytoplasm. hypotaurine:NAD+ oxidoreductase, no gene assigned.
- FMNH2 + oxygen + 2-hydroxyethane-1-sulfonate => FMN + glycolaldehyde + 2 H+ + H2O + sulphite in the cytoplasm. FMNH2-dependent alkanesulfonate monooxygenase, no gene assigned.
- 4 H+ + 3 NADPH + sulphite => 3 H2O + hydrogen sulfide + 3 NADP(+) in the cytoplasm. sulfite reductase (NADPH2), encoded by MET10 [YFR030W] and MET5 [YJR137C]. model.S(601,786) curated (PR #222)
- hydrogen sulfide + 2 oxygen => H+ + sulphate in the cytoplasm. Hydrogen sulfide oxidation, no gene assigned. added after the Biolog update (PR #149); general sulfur metabolism_S Source
- ADP + H+ + sulphate => 5'-adenylyl sulfate + phosphate in the cytoplasm. sulfate adenylyltransferase (ADP), encoded by APA1 [YCL050C].
- 5'-adenylyl sulfate + ATP => 3'-phospho-5'-adenylyl sulfate + ADP + H+ in the cytoplasm. adenylyl-sulfate kinase, encoded by MET14 [YKL001C].
- 3'-phospho-5'-adenylyl sulfate + TRX1 => adenosine 3',5'-bismonophosphate + H+ + sulphite + TRX1 disulphide in the cytoplasm. phosphoadenylyl-sulfate reductase (thioredoxin), encoded by (TRX2 [YGR209C] and MET16 [YPR167C]) or (TRX1 [YLR043C] and MET16 [YPR167C]). model.S(601,680) curated (PR #222)
- adenosine 3',5'-bismonophosphate + H2O => AMP + phosphate in the cytoplasm. 3',5'-bisphosphate nucleotidase, encoded by MET22 [YOL064C].
- TRX1 + 3-mercaptopyruvate <=> hydrogen sulfide + pyruvate + TRX1 disulphide in the cytoplasm. 3-mercaptopyruvate sulfurtransferase, encoded by TUM1 [YOR251C]. Sulfur volatiles curation (PR #296)
- H2O + trithionate <=> sulphate + thiosulfate in the cytoplasm. trithionate thiosulfohydrolase, no gene assigned. Sulfur volatiles curation (PR #296)
- 2-oxoglutarate + L-cysteine <=> L-glutamate + 3-mercaptopyruvate in the cytoplasm. L-cysteine:2-oxoglutarate aminotransferase, no gene assigned. Sulfur volatiles curation (PR #296)

Subsystem: Sulfur metabolism